SRR9220141.asm1 (Gibbons-Lab/2021_microbiome_course_data): Threonine and Lysine Metabolism
Organism: an organism or community that the file does not name
15 reactions and 19 genes.
The model file names no subsystems; reactions are grouped by the subsystem or pathway that their identifiers have in BiGG, VMH, KEGG or MetaCyc, so a group may be only a fragment of its pathway.

1. Aminopropanol dehydrogenase reversible, EC 1.1.1.75, 2.3.1.37
   Aminoacetone + H+ + NADH ⇌ 1-Aminopropan-2-ol + NAD+  (cytosol)
   Genes: k141_127_13

2. Aspartate kinase, EC 2.7.2.4
   L-Aspartate + ATP ⇌ 4-Phospho-L-aspartate + ADP  (cytosol)
   Genes: k141_120_13 or k141_163_5 or k141_94_30

3. Aspartate-semialdehyde dehydrogenase, EC 1.2.1.11
   L-Aspartate 4-semialdehyde + NADP+ + Phosphate ⇌ 4-Phospho-L-aspartate + H+ + NADPH  (cytosol)
   Genes: k141_120_12

4. L-allo-threonine dehydrogenase, EC 1.1.1.381
   L-Allo-threonine + NADP+ ⇌ L-2-Amino-3-oxobutanoate + H+ + NADPH  (cytosol)
   Genes: k141_146_66 or k141_161_8

5. Homoserine dehydrogenase (NADPH), EC 1.1.1.3
   L-Homoserine + NADP+ ⇌ L-Aspartate 4-semialdehyde + H+ + NADPH  (cytosol)
   Genes: k141_120_13 or k141_94_30

6. Dihydrodipicolinate synthase
   L-Aspartate 4-semialdehyde + Pyruvate → 2,3-Dihydrodipicolinate + 2 H2O + H+  (cytosol)
   Genes: k141_120_9

7. Dihydrodipicolinate reductase (NADPH), EC 1.3.1.26
   2,3-Dihydrodipicolinate + H+ + NADPH → NADP+ + 2,3,4,5-Tetrahydrodipicolinate  (cytosol)
   Genes: k141_120_10

8. Tetrahydrodipicolinate succinylase, EC 2.3.1.117
   H2O + Succinyl-CoA + 2,3,4,5-Tetrahydrodipicolinate → CoA + N-Succinyl-2-L-amino-6-oxoheptanedioate  (cytosol)
   Genes: k141_120_11

9. Succinyldiaminopimelate transaminase, EC 2.6.1.17
   2-Oxoglutarate + N-Succinyl-LL-2,6-diaminoheptanedioate ⇌ L-Glutamate + N-Succinyl-2-L-amino-6-oxoheptanedioate  (cytosol)
   Genes: k141_120_15 or k141_12_29

10. Homoserine kinase, EC 2.7.1.39
   ATP + L-Homoserine → ADP + H+ + O-Phospho-L-homoserine  (cytosol)
   Genes: k141_55_15

11. Succinyl-diaminopimelate desuccinylase, EC 3.5.1.18
   H2O + N-Succinyl-LL-2,6-diaminoheptanedioate → LL-2,6-Diaminoheptanedioate + Succinate  (cytosol)
   Genes: k141_103_41 or k141_42_84 or k141_49_35

12. Diaminopimelate epimerase, EC 5.1.1.7
   LL-2,6-Diaminoheptanedioate ⇌ Meso-2,6-Diaminoheptanedioate  (cytosol)
   Genes: k141_120_8

13. Diaminopimelate decarboxylase, EC 4.1.1.20
   Meso-2,6-Diaminoheptanedioate + H+ → CO2 + L-Lysine  (cytosol)
   Genes: k141_120_7

14. Threonine aldolase, EC 4.1.2.48, 4.1.2.5
   L-Threonine → Acetaldehyde + Glycine  (cytosol)
   Genes: k141_148_19

15. L-allo-Threonine Aldolase
   L-Allo-threonine → Acetaldehyde + Glycine  (cytosol)
   Genes: k141_148_19